Oxidative phosphorylation - Helicobacter pylori SouthAfrica7
KEGG pathway hes00190
Organism: Helicobacter pylori SouthAfrica7 (Prokaryotes > Bacteria > Campylobacterota > Helicobacter)
The steps and any description are KEGG's general ones. This genome's genes are matched to them by orthology.
Class: Metabolism > Energy metabolism

[Genes]
  HPSA_06195: NADH dehydrogenase subunit
  HPSA_06200: NADH dehydrogenase subunit
  HPSA_06205: NADH dehydrogenase subunit

[Modules complete in this genome]
  Cytochrome c oxidase, cbb3-type (M00156)
  NADH:quinone oxidoreductase, prokaryotes (M00144)
  Cytochrome bc1 complex respiratory unit (M00151)
  F-type ATPase, prokaryotes and chloroplasts (M00157)
